Ubiquinone and other terpenoid-quinone biosynthesis in Escherichia coli O104 H4 str 11 4632 C5
Subsystem of AGORA2 Escherichia coli O104 H4 str 11 4632 C5, a genome-scale metabolic model of Escherichia coli O104 H4 str 11 4632 C5, version 2.01. It holds 29 reactions and 18 genes.

- 2-Octaprenyl-3-methyl-6-methoxy-1,4-benzoquinone + NADPH + O2 -> H2O + NADP+ + 2-Octaprenyl-3-methyl-5-hydroxy-6-methoxy-1,4-benzoquinone in the cytosol. oxidoreductase (EC 1.14.13.-), encoded by 1068621.3.2378_16.peg.
- S-Adenosyl-L-methionine + 2-Octaprenyl-3-methyl-5-hydroxy-6-methoxy-1,4-benzoquinone <-> S-Adenosyl-L-homocysteine + Ubiquinone-8 in the cytosol. 3-demethylubiquinone-9 3-o-methyltransferase (EC 2.1.1.64), encoded by 1068621.3.4402_11.peg or 1068621.3.4402_11.peg.
- S-Adenosyl-L-homocysteine + Menaquinol 7 + NADP+ -> 2-Demethylmenaquinone 7 + S-Adenosyl-L-methionine + NADPH in the cytosol. S-adenosylmethione,2-demthylmenaquinone methyltransferase (menaquinone 7), no gene assigned.
- 2-Demethylmenaquinone 7 + CO2 + NADH + Diphosphate -> 1,4-Dihydroxy-2-naphthoate + all-trans-Heptaprenyl diphosphate + NAD+ in the cytosol. 1,4-dihydroxy-2-naphthoate polyprenyltransferase (EC 2.5.1.74), no gene assigned.
- 1,4-Dihydroxy-2-naphthoate + Phytyl diphosphate <-> CO2 + Demethylphylloquinone + H+ + Diphosphate in the cytosol. 1,4-dihydroxy-2-naphthoate octaprenyltransferase (EC 2.5.1.74), encoded by WP_001307494.1.
- 1,4-Dihydroxy-2-naphthoate + all-trans-Octaprenyl diphosphate -> 2-Demethylmenaquinone 8 + CO2 + H+ + Diphosphate in the cytosol. 1,4-dihydroxy-2-naphthoate octaprenyltransferase, encoded by 1068621.3.1147.peg.
- 2-Demethylmenaquinone 8 + S-Adenosyl-L-methionine <-> S-Adenosyl-L-homocysteine + H+ + Menaquinone 8 in the cytosol. S-adenosylmethione:2-demthylmenaquinone methyltransferase (menaquinone 8), encoded by 1068621.3.1048.peg.
- 1,4-Dihydroxy-2-naphthoate + H+ + all-trans-Octaprenyl diphosphate -> 2-Demethylmenaquinol 8 + CO2 + Diphosphate in the cytosol. 1,4-dihydroxy-2-naphthoate octaprenyltransferase (EC 2.5.1.74), encoded by WP_001307494.1.
- 2-Demethylmenaquinol 8 + S-Adenosyl-L-methionine -> S-Adenosyl-L-homocysteine + H+ + Menaquinol 8 in the cytosol. S-adenosylmethione:2-demthylmenaquinole methyltransferase (menaquinone 8) (EC 2.1.1.163), no gene assigned.
- 2-Octaprenyl-3-methyl-5-hydroxy-6-methoxy-1,4-benzoquinol + S-Adenosyl-L-methionine -> S-Adenosyl-L-homocysteine + H+ + Ubiquinol-8 in the cytosol. 3-Dimethylubiquinonol 3-methyltransferase (EC 2.1.1.64), no gene assigned.
- 2-Octaprenyl-6-hydroxyphenol + S-Adenosyl-L-methionine -> 2-Octaprenyl-6-methoxyphenol + S-Adenosyl-L-homocysteine + H+ in the cytosol. 2-octaprenyl-6-hydroxyphenol methylase (EC 2.1.1.222, 2.1.1.64), encoded by 1068621.3.4402_11.peg or 1068621.3.4402_11.peg.
- 2-Octaprenyl-6-methoxyphenol + O2 -> 2-Octaprenyl-6-methoxy-1,4-benzoquinone + H2O in the cytosol. 2-octaprenyl-6-methoxyphenol hydroxylase (EC 1.14.13.-), encoded by 1068621.3.5103.peg.
- 2-Octaprenyl-6-methoxyphenol + 2 ATP + 3 H2O + NAD+ -> 2-Octaprenyl-6-methoxy-1,4-benzoquinol + 2 ADP + 3 H+ + NADH + 2 phosphate in the cytosol. 2-octaprenyl-6-methoxyphenol hydroxylase (anaerobic) (EC 1.14.13.-), no gene assigned.
- 2-Octaprenyl-6-methoxy-1,4-benzoquinol + S-Adenosyl-L-methionine -> 2-Octaprenyl-3-methyl-6-methoxy- 1,4-benzoquinol + S-Adenosyl-L-homocysteine + H+ in the cytosol. 2-Octaprenyl-6-methoxy-benzoquinol methylase (EC 2.1.1.201), no gene assigned.
- 2-Octaprenyl-3-methyl-6-methoxy- 1,4-benzoquinol + 2 ATP + 3 H2O + NAD+ -> 2-Octaprenyl-3-methyl-5-hydroxy-6-methoxy-1,4-benzoquinol + 2 ADP + 3 H+ + NADH + 2 phosphate in the cytosol. 2-Octaprenyl-3-methyl-6-methoxy-1,4-benzoquinol hydroxylase (anaerobic) (EC 1.14.13.-), no gene assigned.
- chorismate -> 4-hydroxybenzoate + Pyruvate in the cytosol. Chorismate pyruvate lyase (EC 4.1.3.40), encoded by 1068621.3.1260_1.peg.
- 4-hydroxybenzoate + all-trans-Octaprenyl diphosphate -> 3-Octaprenyl-4-hydroxybenzoate + Diphosphate in the cytosol. Hydroxybenzoate octaprenyltransferase (EC 2.5.1.39), encoded by 1068621.3.1261_4.peg.
- 3-Octaprenyl-4-hydroxybenzoate + H+ -> 2-Octaprenylphenol + CO2 in the cytosol. Octaprenyl-hydroxybenzoate decarboxylase (EC 4.1.1.-), encoded by 1068621.3.1056_6.peg.
- 2-Octaprenylphenol + H+ + NADPH + O2 -> 2-Octaprenyl-6-hydroxyphenol + H2O + NADP+ in the cytosol. R04987 (EC 1.14.13.-), encoded by 1068621.3.5102.peg.
- 2-Octaprenylphenol + 2 ATP + 3 H2O + NAD+ -> 2-Octaprenyl-6-hydroxyphenol + 2 ADP + 3 H+ + NADH + 2 phosphate in the cytosol. 2-Octaprenylphenol hydroxylase (anaerobic), no gene assigned.
- 2-Oxoglutarate + H+ + Isochorismate <-> 2-Succinyl-6-hydroxy-2,4-cyclohexadiene-1-carboxylate + CO2 + Pyruvate in the cytosol. 2 succinyl 6 hydroxy 2 4 cyclohexadiene 1 carboxylate synthase (EC 4.2.99.20, 2.2.1.9), no gene assigned.
- 2-Succinyl-6-hydroxy-2,4-cyclohexadiene-1-carboxylate -> H2O + o-Succinylbenzoate in the cytosol. O-succinylbenzoate-CoA synthase (EC 4.2.1.-), encoded by 1068621.3.4430.peg.
- ATP + CoA + o-Succinylbenzoate -> AMP + Diphosphate + O-Succinylbenzoyl-CoA in the cytosol. o-succinylbenzoate-CoA ligase (EC 6.2.1.26), encoded by 1068621.3.4429.peg.
- H+ + O-Succinylbenzoyl-CoA -> 1,4-Dihydroxy-2-naphthoyl-CoA + H2O in the cytosol. 1,4-dihydroxy-2-naphthoyl-CoA synthase, encoded by EUOG_RS04295.
- 1,4-Dihydroxy-2-naphthoyl-CoA + H2O -> CoA + 1,4-Dihydroxy-2-naphthoate + H+ in the cytosol. 1,4-dihydroxy-2-naphthoyl-CoA hydrolase, encoded by 1068621.3.3699.peg.
- O-Succinylbenzoyl-CoA -> CoA + 1,4-Dihydroxy-2-naphthoate in the cytosol. naphthoate synthase (EC 4.1.3.36), encoded by 1068621.3.4431.peg.
- chorismate <-> Isochorismate in the cytosol. isochorismate synthase (EC 5.4.99.6), encoded by 1068621.3.4434.peg.
- 2-Oxoglutarate + H+ + Isochorismate -> 2-Succinyl-5-enolpyruvyl-6-hydroxy-3-cyclohexene-1-carboxylate + CO2 in the cytosol. 2-succinyl-5-enolpyruvyl-6-hydroxy-3-cyclohexene-1-carboxylic-acid synthase (EC 2.2.1.9), encoded by 1068621.3.4433.peg.
- 2-Succinyl-5-enolpyruvyl-6-hydroxy-3-cyclohexene-1-carboxylate -> 2-Succinyl-6-hydroxy-2,4-cyclohexadiene-1-carboxylate + Pyruvate in the cytosol. 2-succinyl-6-hydroxy-2,4-cyclohexadiene-1-carboxylate synthase (EC 4.2.99.20), encoded by 1068621.3.4432.peg.

Genes: 1068621.3.2378_16.peg, 1068621.3.5103.peg, 1068621.3.1048.peg, 1068621.3.1260_1.peg, WP_001307494.1, 1068621.3.1147.peg, EUOG_RS04295, 1068621.3.4402_11.peg, 1068621.3.1261_4.peg, 1068621.3.4434.peg, 1068621.3.3699.peg, 1068621.3.5102.peg, 1068621.3.4431.peg, 1068621.3.1056_6.peg, 1068621.3.4433.peg, 1068621.3.4432.peg, 1068621.3.4429.peg, 1068621.3.4430.peg